Pentose and glucuronate interconversions in Paenibacillus sp HGF5
Subsystem of AGORA2 Paenibacillus sp HGF5, a genome-scale metabolic model of Paenibacillus sp HGF5, version 2.01. It holds 13 reactions and 14 genes.
Reactions are grouped by the subsystem they have in other AGORA2 strains.

- 2,5-Dioxopentanoate + Water + Nicotinamide adenine dinucleotide phosphate ⇌ 2-Oxoglutarate + 2 proton + Nicotinamide adenine dinucleotide phosphate - reduced in the cytoplasm. 2,5-dioxopentanoate:NADP+ 5-oxidoreductase (EC 1.2.1.3, 1.2.1.26), encoded by HMPREF9412_RS17970.
- L-arabinitol + Nicotinamide adenine dinucleotide phosphate ⇌ L-arabinose + proton + Nicotinamide adenine dinucleotide phosphate - reduced in the cytoplasm. L-arabinitol:NADP oxidoreductase (EC 1.1.1.21), encoded by HMPREF9412_RS29840 or HMPREF9412_RS22900.
- L-arabinose ⇌ L-Ribulose in the cytoplasm. L-arabinose isomerase (EC 5.3.1.4), encoded by HMPREF9412_RS07765.
- D-glucuronate ⇌ D-Fructuronate in the cytoplasm. glucuronate isomerase (D-glucuronate) (EC 5.3.1.12), encoded by HMPREF9412_RS16110 or HMPREF9412_RS25445.
- D-Mannonate + Nicotinamide adenine dinucleotide ⇌ D-Fructuronate + proton + Nicotinamide adenine dinucleotide - reduced in the cytoplasm. Mannonate oxidoreductase (EC 1.1.1.57), encoded by HMPREF9412_RS16125.
- D-Galacturonate ⇌ D-Tagaturonate in the cytoplasm. glucuronate isomerase (D-galacturonate) (EC 5.3.1.12), encoded by HMPREF9412_RS25445 or HMPREF9412_RS16110.
- D-Altronate + Nicotinamide adenine dinucleotide ⇌ proton + Nicotinamide adenine dinucleotide - reduced + D-Tagaturonate in the cytoplasm. tagaturonate reductase (EC 1.1.1.58), encoded by HMPREF9412_RS25440.
- D-Mannonate → 2-Dehydro-3-deoxy-D-gluconate + Water in the cytoplasm. D-mannonate hydrolyase (EC 4.2.1.8), encoded by HMPREF9412_RS16120.
- 2-Dehydro-3-deoxy-D-gluconate + ATP → 2-Dehydro-3-deoxy-D-gluconate 6-phosphate + ADP + proton in the cytoplasm. 2-dehydro-3-deoxygluconokinase (EC 2.7.1.178, 2.7.1.45), encoded by HMPREF9412_RS30625.
- L-Ribulose 5-phosphate ⇌ D-xylulose 5-phosphate(2-) in the cytoplasm. L-ribulose-phosphate 4-epimerase (EC 5.1.3.4), encoded by HMPREF9412_RS07755.
- ATP + L-xylulose ⇌ ADP + proton + L-Xylulose 1-phosphate in the cytoplasm. Rhamnulokinase (EC 2.7.1.5), encoded by HMPREF9412_RS18045 or HMPREF9412_RS13290.
- Water + 2 Nicotinamide adenine dinucleotide + UDPglucose ⇌ 3 proton + 2 Nicotinamide adenine dinucleotide - reduced + UDP-D-glucuronate in the cytoplasm. UDPglucoseNAD+ oxidoreductase (EC 1.1.1.22), no gene assigned.
- aldehydo-D-xylose ⇌ D-xylulose in the cytoplasm. xylose isomerase (EC 5.3.1.5), encoded by HMPREF9412_RS22610.

Genes: HMPREF9412_RS17970, HMPREF9412_RS29840, HMPREF9412_RS22900, HMPREF9412_RS07765, HMPREF9412_RS30625, HMPREF9412_RS16110, HMPREF9412_RS25445, HMPREF9412_RS16125, HMPREF9412_RS16120, HMPREF9412_RS07755, HMPREF9412_RS18045, HMPREF9412_RS13290, HMPREF9412_RS25440, HMPREF9412_RS22610